Enterococcus faecium 504 (maitevs/proyecto_redes): Bile acid metabolism
Organism: Enterococcus faecium 504
7 reactions and 7 genes.
The model file names no subsystems; reactions are grouped by the subsystem or pathway that their identifiers have in BiGG, VMH, KEGG or MetaCyc, so a group may be only a fragment of its pathway.

1. Glycochenodeoxycholate hydrolysis by bile salt hydrolase (EC 3.5.1.24) (GCDCHOLBHSe)
   H2O + Chenodeoxycholic acid glycine conjugate -> Glycine + Chenodeoxycholate  (extracellular)
   Genes: 1134805.3.1588.peg or 1134805.3.2648.peg

2. Glycocholate hydrolysis by bile salt hydrolase (EC 3.5.1.24) (GCHOLBHSe)
   H2O + Glycocholate -> Glycine + Cholate  (extracellular)
   Genes: 1134805.3.1588.peg or 1134805.3.2648.peg

3. Taurochenodeoxycholate hydrolysis by bile salt hydrolase (EC 3.5.1.24, EC 3.5.1.74) (TCDCHOLBHSe)
   H2O + Taurochenodeoxycholate -> Taurine + Chenodeoxycholate  (extracellular)
   Genes: 1134805.3.1588.peg or 1134805.3.2648.peg

4. Taurocholate hydrolysis by bile salt hydrolase (EC 3.5.1.24) (TCHOLBHSe)
   H2O + Taurocholic acid -> Taurine + Cholate  (extracellular)
   Genes: 1134805.3.1588.peg or 1134805.3.2648.peg

5. 7alpha,12alpha-dihydroxy-3-oxochol-4-enoate hydro-lyase (DHOCEHL)
   7alpha,12alpha-Dihydroxy-3-oxochol-4-enoate <-> H2O + 12alpha-Hydroxy-3-oxochola-4,6-dienoate  (cytosol)
   Genes: eno [WP_002292812.1]

6. Glycodeoxycholate hydrolysis by bile salt hydrolase (EC 3.5.1.24) (GDCABSHe)
   H2O + Glycodeoxycholic Acid -> Glycine + Deoxycholic acid  (extracellular)
   Genes: WP_002376908.1 or E6A31_RS05555 [WP_002295461.1] or HMPREF1347_RS03955 or HMPREF1347_RS0103345

7. Taurodeoxycholate hydrolysis by bile salt hydrolase (EC 3.5.1.24) (TDCABSHe)
   H2O + Taurodeoxycholate -> Deoxycholic acid + Taurine  (extracellular)
   Genes: WP_002376908.1 or E6A31_RS05555 [WP_002295461.1] or HMPREF1347_RS03955 or HMPREF1347_RS0103345